# Cardiolipin Biosynthesis CL(22:5(7Z,10Z,13Z,16Z,19Z)/22:5(7Z,10Z,13Z,16Z,19Z)/16:1(9Z)/22:5(4Z,7Z,10Z,13Z,16Z)) (SMP0255381)

Organism: Homo sapiens
Category: Metabolite Pathway / Metabolic

## Summary
Cardiolipin (CL) is an important component of the inner mitochondrial membrane where it constitutes about 20% of the total lipid composition. It is essential for the optimal function of numerous enzymes that are involved in mitochondrial energy metabolism (Wikipedia). Cardiolipin biosynthesis occurs mainly in the mitochondria, but there also exists an alternative synthesis route for CDP-diacylglycerol that takes place in the endoplasmic reticulum. This second route may supplement this pathway. All membrane-localized enzymes are coloured dark green in the image. First, dihydroxyacetone phosphate (or glycerone phosphate) from glycolysis is used by the cytosolic enzyme glycerol-3-phosphate dehydrogenase [NAD(+)] to synthesize sn-glycerol 3-phosphate. Second, the mitochondrial outer membrane enzyme glycerol-3-phosphate acyltransferase esterifies an acyl-group to the sn-1 position of sn-glycerol 3-phosphate to form 1-acyl-sn-glycerol 3-phosphate (lysophosphatidic acid or LPA). Third, the enzyme 1-acyl-sn-glycerol-3-phosphate acyltransferase converts LPA into phosphatidic acid (PA or 1,2-diacyl-sn-glycerol 3-phosphate) by esterifying an acyl-group to the sn-2 position of the glycerol backbone. PA is then transferred to the inner mitochondrial membrane to continue cardiolipin synthesis. Fourth, magnesium-dependent phosphatidate cytidylyltransferase catalyzes the conversion of PA into CDP-diacylglycerol. Fifth, CDP-diacylglycerol--glycerol-3-phosphate 3-phosphatidyltransferase synthesizes phosphatidylglycerophosphate (PGP). Sixth, phosphatidylglycerophosphatase and protein-tyrosine phosphatase dephosphorylates PGP to form phosphatidylglycerol (PG). Last, cardiolipin synthase catalyzes the synthesis of cardiolipin by transferring a phosphatidyl group from a second CDP-diacylglycerol to PG. It requires a divalent metal cation cofactor.

## Reactions among these elements
1. Dihydroxyacetone phosphate + NADH => Glycerol 3-phosphate + NAD; catalyst: Glycerol-3-phosphate dehydrogenase [NAD(+)], cytoplasmic (GPD1)
2. Clupanodonoyl-CoA + Glycerol 3-phosphate => Coenzyme A + LysoPA(22:5(7Z,10Z,13Z,16Z,19Z)/0:0); catalyst: Glycerol-3-phosphate acyltransferase (GPAM)
3. LysoPA(22:5(7Z,10Z,13Z,16Z,19Z)/0:0) + Clupanodonoyl-CoA => PA(22:5(7Z,10Z,13Z,16Z,19Z)/22:5(7Z,10Z,13Z,16Z,19Z)) + Coenzyme A; catalyst: 1-Acyl-sn-glycerol-3-phosphate acyltransferase epsilon (AGPAT5)
4. Cytidine triphosphate + PA(22:5(7Z,10Z,13Z,16Z,19Z)/22:5(7Z,10Z,13Z,16Z,19Z)) => Pyrophosphate + CDP-DG(22:5(7Z,10Z,13Z,16Z,19Z)/22:5(7Z,10Z,13Z,16Z,19Z)); catalyst: Phosphatidate cytidylyltransferase 2 (CDS2)
5. CDP-DG(22:5(7Z,10Z,13Z,16Z,19Z)/22:5(7Z,10Z,13Z,16Z,19Z)) + Glycerol 3-phosphate => PGP(22:5(7Z,10Z,13Z,16Z,19Z)/22:5(7Z,10Z,13Z,16Z,19Z)) + Cytidine monophosphate; catalyst: CDP-diacylglycerol--glycerol-3-phosphate 3-phosphatidyltransferase, mitochondrial (PGS1)

## Proteins
Glycerol-3-phosphate dehydrogenase [NAD(+)], cytoplasmic (GPD1, P21695); 1-Acyl-sn-glycerol-3-phosphate acyltransferase epsilon (AGPAT5, Q9NUQ2); Phosphatidate cytidylyltransferase 2 (CDS2, O95674); CDP-diacylglycerol--glycerol-3-phosphate 3-phosphatidyltransferase, mitochondrial (PGS1, Q32NB8); Phosphatidylglycerophosphatase and protein-tyrosine phosphatase 1 (PTPMT1, Q8WUK0); Cardiolipin synthase (CRLS1, Q9UJA2); Glycerol-3-phosphate acyltransferase

## Genes in the diagram
GPAM

## Metabolites
CDP-DG(16:1(9Z)/22:5(4Z,7Z,10Z,13Z,16Z)); CDP-DG(22:5(7Z,10Z,13Z,16Z,19Z)/22:5(7Z,10Z,13Z,16Z,19Z)); Clupanodonoyl-CoA; Coenzyme A; Cytidine monophosphate; Cytidine triphosphate; Dihydroxyacetone phosphate; Glycerol 3-phosphate; Hydrogen Ion; LysoPA(22:5(7Z,10Z,13Z,16Z,19Z)/0:0); NAD; NADH; PA(22:5(7Z,10Z,13Z,16Z,19Z)/22:5(7Z,10Z,13Z,16Z,19Z)); PG(16:0/16:0); PGP(22:5(7Z,10Z,13Z,16Z,19Z)/22:5(7Z,10Z,13Z,16Z,19Z)); Phosphate; Pyrophosphate; Water

## References
PMID 16678169, PMID 21173190, PMID 22409430, PMID 16460752, PMID 24549054, PMID 7772607, PMID 14702039, PMID 17974005